One subsystem of AGORA2 Salmonella enterica subsp enterica serovar Paratyphi A str ATCC 9150, a genome-scale metabolic model of Salmonella enterica subsp enterica serovar Paratyphi A str ATCC 9150, version 2.01: 32 reactions and 32 genes.

- 2 isobutyryl-CoA(4-) + O2 → 2 2-Methylprop-2-enoyl-CoA + 2 Water in the cytosol. acyl-CoA dehydrogenase (Isobutiryl-CoA) (EC 1.3.8.1), encoded by SEEPA511_RS06390.
- L-leucine ⇌ (3R)-beta-Leucine in the cytosol. (2S)-alpha-Leucine 2,3-aminomutase, encoded by SEEPA511_RS16450.
- (R)-2,3-Dihydroxy-3-methylbutanoate → 3-methyl-2-oxobutanoate + Water in the cytosol. dihydroxy-acid dehydratase (2,3-dihydroxy-3-methylbutanoate) (EC 4.2.1.9), encoded by 295319.3.3535.peg.
- 3-Carboxy-3-hydroxy-4-methylpentanoate + Coenzyme A + proton ⇌ 3-methyl-2-oxobutanoate + Acetyl-CoA + Water in the cytosol. 3-methyl-2-oxobutanoate synthase (EC 2.3.3.13, 4.1.3.12), encoded by 295319.3.203.peg.
- 2-Oxoglutarate + L-valine ⇌ 3-methyl-2-oxobutanoate + L-glutamate in the cytosol. Valine Transaminase (EC 2.6.1.42, 2.6.1.6), encoded by 295319.3.3534_18.peg.
- Pyruvate + L-valine ⇌ 3-methyl-2-oxobutanoate + L-alanine in the cytosol. Valine-pyruvate aminotransferase, reversible (EC 2.6.1.66), encoded by 295319.3.3288.peg.
- 2-Oxoglutarate + L-isoleucine ⇌ 3-methyl-2-oxopentanoate + L-glutamate in the cytosol. Isoleucine Transaminase (EC 2.6.1.42), encoded by 295319.3.3534_18.peg.
- 3-methyl-2-oxopentanoate + Coenzyme A + Nicotinamide adenine dinucleotide → 2-methylbutanoyl-CoA(4-) + Carbon dioxide + Nicotinamide adenine dinucleotide - reduced in the cytosol. 2-oxoisovalerate dehydrogenase (acylating; 3-methyl-2-oxopentanoate) (EC 1.2.1.25), no gene assigned.
- 2 2-methylbutanoyl-CoA(4-) + O2 → 2 2-methylcrotonoyl-CoA(4-) + 2 Water in the cytosol. (S)-2-methylbutanoyl-CoA:oxygen 2,3-oxidoreductase (EC 1.3.8.1), encoded by SEEPA511_RS06390.
- 2-Oxoglutarate + L-leucine ⇌ 4-methyl-2-oxopentanoate + L-glutamate in the cytosol. Leucine Transaminase (EC 2.6.1.42, 2.6.1.6, 2.6.1.67), encoded by 295319.3.3534_18.peg.
- 4-methyl-2-oxopentanoate + Coenzyme A + Nicotinamide adenine dinucleotide ⇌ Carbon dioxide + Isovaleryl-CoA + Nicotinamide adenine dinucleotide - reduced in the cytosol. 2-oxoisovalerate dehydrogenase (acylating; 4-methyl-2-oxopentaoate) (EC 1.2.1.25), no gene assigned.
- 3-hydroxy-2-methylpropanoate + Nicotinamide adenine dinucleotide → 2-methyl-3-oxopropanoate + proton + Nicotinamide adenine dinucleotide - reduced in the cytosol. 3 hydroxyisobutyrate dehydrogenase (EC 1.1.1.31), encoded by SEEPA511_RS16845.
- D-erythro-3-Methylmalate + Nicotinamide adenine dinucleotide → 2-Oxobutanoate + Carbon dioxide + Nicotinamide adenine dinucleotide - reduced in the cytosol. (2R,3S)-3-methylmalate:NAD+ oxidoreductase, encoded by 295319.3.202.peg.
- 2-Oxobutanoate + Hydroxy ethyl Thiamin diphosphate ⇌ (S)-2-Aceto-2-hydroxybutanoate + Thiamine diphosphate in the cytosol. (S)-2-Aceto-2-hydroxybutanoate pyruvate-lyase (carboxylating) (EC 2.2.1.6), encoded by 295319.3.119_6.peg or 295319.3.120_7.peg or 295319.3.2720_7.peg or 295319.3.3412_6.peg or 295319.3.3532_6.peg or 295319.3.3533_7.peg.
- (S)-2-Aceto-2-hydroxybutanoate ⇌ (R)-3-Hydroxy-3-methyl-2-oxopentanoate in the cytosol. (S)-2-Aceto-2-hydroxybutanoate isomerase (EC 1.1.1.86, 5.4.99.3), encoded by (SEEPA511_RS22910 or WP_000024943.1) or (WP_000024943.1 or SEEPA511_RS22910).
- (R)-2,3-Dihydroxy-3-methylpentanoate + Nicotinamide adenine dinucleotide phosphate ⇌ (R)-3-Hydroxy-3-methyl-2-oxopentanoate + proton + Nicotinamide adenine dinucleotide phosphate - reduced in the cytosol. (R)-2,3-Dihydroxy-3-methylpentanoate:NADP+ oxidoreductase (EC 1.1.1.86), encoded by (WP_000024943.1 or SEEPA511_RS22910) or (WP_000024943.1 or SEEPA511_RS22910).
- (S)-2-Aceto-2-hydroxybutanoate + proton + Nicotinamide adenine dinucleotide phosphate - reduced ⇌ (R)-2,3-Dihydroxy-3-methylpentanoate + Nicotinamide adenine dinucleotide phosphate in the cytosol. ketol-acid reductoisomerase (2-Acetolactate) (EC 1.1.1.86), encoded by 295319.3.3540.peg.
- (R)-2,3-Dihydroxy-3-methylpentanoate → 3-methyl-2-oxopentanoate + Water in the cytosol. Dihydroxy-acid dehydratase (2,3-dihydroxy-3-methylpentanoate) (EC 4.2.1.9), encoded by 295319.3.3535.peg.
- proton + Pyruvate + Thiamine diphosphate → Carbon dioxide + Hydroxy ethyl Thiamin diphosphate in the cytosol. pyruvatethiamin diphosphate acetaldehydetransferase (EC 2.2.1.6), encoded by SEEPA511_RS16970 or ((SEEPA511_RS18710 or SEEPA511_RS00210 or SEEPA511_RS22950) and (WP_001563086.1 or SEEPA511_RS22945 or SEEPA511_RS00215 or SEEPA511_RS18705)) or SEEPA511_RS18515 or WP_000168439.1 or SEEPA511_RS16970.
- (S)-2-Acetolactate + Thiamine diphosphate ⇌ Hydroxy ethyl Thiamin diphosphate + Pyruvate in the cytosol. 2-Acetolactate pyruvate-lyase (carboxylating) (EC 2.2.1.6), encoded by 295319.3.119_6.peg or 295319.3.120_7.peg or 295319.3.2720_7.peg or 295319.3.3412_6.peg or 295319.3.3532_6.peg or 295319.3.3533_7.peg.
- proton + 2 Pyruvate → (S)-2-Acetolactate + Carbon dioxide in the cytosol. acetolactate synthase (EC 2.2.1.6), encoded by WP_000168439.1.
- (S)-2-Acetolactate ⇌ 2-Oxo-3-hydroxyisovalerate in the cytosol. (S)-2-Acetolactate isomerase (EC 5.4.99.3, 1.1.1.86), encoded by 295319.3.3540.peg.
- (R)-2,3-Dihydroxy-3-methylbutanoate + Nicotinamide adenine dinucleotide phosphate ⇌ 2-Oxo-3-hydroxyisovalerate + proton + Nicotinamide adenine dinucleotide phosphate - reduced in the cytosol. ketol-acid reductoisomerase (2,3-dihydroxy-3-methylbutanoate) (EC 1.1.1.86), encoded by 295319.3.3540.peg.
- (R)-2,3-Dihydroxy-3-methylbutanoate + Nicotinamide adenine dinucleotide phosphate ⇌ (S)-2-Acetolactate + proton + Nicotinamide adenine dinucleotide phosphate - reduced in the cytosol. ketol-acid reductoisomerase (2,3-dihydroxy-3-methylbutanoate) (EC 1.1.1.86), encoded by 295319.3.3540.peg.
- S-Acetyldihydrolipoamide + Thiamine diphosphate → Hydroxy ethyl Thiamin diphosphate + lipoamide in the cytosol. Lipoamide synthase (EC 1.2.4.1), encoded by SEEPA511_RS18515.
- 3-Carboxy-2-hydroxy-4-methylpentanoate + Nicotinamide adenine dinucleotide ⇌ 3-Carboxy-4-methyl-2-oxopentanoate + proton + Nicotinamide adenine dinucleotide - reduced in the cytosol. 3-isopropylmalate dehydrogenase (EC 1.1.1.85), encoded by 295319.3.202.peg.
- 3-Carboxy-4-methyl-2-oxopentanoate + proton → 4-methyl-2-oxopentanoate + Carbon dioxide in the cytosol. 2-Oxo-4-methyl-3-carboxypentanoate decarboxylation (EC 1.1.1.85), no gene assigned.
- 3-Carboxy-2-hydroxy-4-methylpentanoate ⇌ 2-Isopropylmaleate + Water in the cytosol. 3-isopropylmalate dehydratase (EC 4.2.1.33), encoded by 295319.3.200_16.peg or 295319.3.201_15.peg.
- 2-Isopropylmaleate + Water ⇌ 3-Carboxy-3-hydroxy-4-methylpentanoate in the cytosol. 2-isopropylmalate hydratase (EC 4.2.1.33), encoded by 295319.3.200_16.peg or 295319.3.201_15.peg.
- 2-methylacetoacetyl-CoA(4-) + Coenzyme A → Acetyl-CoA + Propanoyl-CoA in the cytosol. 2-Methylacetyl-CoA thiolase (EC 2.3.1.16), encoded by SEEPA511_RS16850 or SEEPA511_RS22535.
- L-erythro-3-Methylmalyl-CoA ⇌ Water + proton + Mesaconyl-CoA in the cytosol. (2R,3S)-2-methylmalyl-CoA hydro-lyase (2-methylfumaryl-CoA-forming), encoded by SEEPA511_RS16845.
- Coenzyme A + Nicotinamide adenine dinucleotide + Propanal → proton + Nicotinamide adenine dinucleotide - reduced + Propanoyl-CoA in the cytosol. methylmalonate-semialdehyde dehydrogenase (propanol) (EC 1.2.1.27), encoded by SEEPA511_RS15050.

Genes: WP_000024943.1, SEEPA511_RS22910, 295319.3.203.peg, 295319.3.119_6.peg, 295319.3.120_7.peg, 295319.3.2720_7.peg, 295319.3.3412_6.peg, 295319.3.3532_6.peg, 295319.3.3533_7.peg, WP_000168439.1, SEEPA511_RS16970, SEEPA511_RS18710, SEEPA511_RS00210, SEEPA511_RS22950, WP_001563086.1, SEEPA511_RS22945, SEEPA511_RS00215, SEEPA511_RS18705, SEEPA511_RS18515, SEEPA511_RS06390, 295319.3.3540.peg, SEEPA511_RS16450, 295319.3.3535.peg, SEEPA511_RS16845, 295319.3.3534_18.peg, 295319.3.202.peg, 295319.3.200_16.peg, 295319.3.201_15.peg, SEEPA511_RS16850, SEEPA511_RS22535, SEEPA511_RS15050, 295319.3.3288.peg

Subsystem: Valine, leucine, and isoleucine metabolism